# Sphingolipid metabolism - Xanthomonas citri pv. citri NT17
KEGG pathway xcn00600
Organism: Xanthomonas citri pv. citri NT17 (Prokaryotes > Bacteria > other Gammaproteobacteria > Xanthomonas)
The steps and any description are KEGG's general ones. This genome's genes are matched to them by orthology.
Class: Metabolism > Lipid metabolism

Reactions:
  N-Acylsphingosine => Glucosylceramide. UDP-glucose + N-Acylsphingosine <=> UDP + Glucosylceramide (R01497, EC 2.4.1.80). Catalysed by ceramide glucosyltransferase: J169_02746.
  Glucosylceramide => N-Acylsphingosine. Glucosylceramide + H2O <=> D-Glucose + N-Acylsphingosine (R01498, EC 3.2.1.45). Catalysed by glucosylceramidase: J169_01308.
  Lactosylceramide => Glucosylceramide. Lactosylceramide + H2O <=> Glucosylceramide + D-Galactose (R03355, EC 3.2.1.23). Catalysed by beta-galactosidase: J169_00825, J169_01448, J169_04428.
  Gangliotriaosylceramide-II3 sulfate => Lactosylceramide sulfate. Gangliotriaosylceramide-II3 sulfate + H2O <=> Lactosylceramide sulfate + N-Acetyl-D-galactosamine (R12963, EC 3.2.1.52). Catalysed by hexosaminidase: J169_03258.
  Globoside => alpha-D-Galactosyl-(1->4)-beta-D-galactosyl-(1->4)-beta-D-glucosyl-(1<->1)-ceramide. alpha-D-Galactosyl-(1->4)-beta-D-galactosyl-(1->4)-beta-D-glucosyl-(1<->1)-ceramide + N-Acetyl-D-galactosamine <=> Globoside + H2O (R04184, EC 3.2.1.52). Catalysed by hexosaminidase: J169_03258.
  N-Acetyl-D-galactosaminyl-(N-acetylneuraminyl)-D-galactosyl-D-glucosylceramide => GM3. N-Acetyl-D-galactosaminyl-(N-acetylneuraminyl)-D-galactosyl-D-glucosylceramide + H2O <=> GM3 + N-Acetyl-D-galactosamine (R04586, EC 3.2.1.52). Catalysed by hexosaminidase: J169_03258.
  GA2 => Lactosylceramide. GA2 + H2O <=> Lactosylceramide + N-Acetyl-D-galactosamine (R03492, EC 3.2.1.52). Catalysed by hexosaminidase: J169_03258.
  D-Glucosylsphingosine => Sphingosine. D-Glucosylsphingosine + H2O <=> D-Glucose + Sphingosine (R13178, EC 3.2.1.45). Catalysed by glucosylceramidase: J169_01308.
